model (cdalldorf/coralme): Cysteine Metabolism
Organism: Pseudomonas aeruginosa PAO1
11 reactions and 17 genes.
The model file names no subsystems; reactions are grouped by the subsystem or pathway that their identifiers have in BiGG, VMH, KEGG or MetaCyc, so a group may be only a fragment of its pathway.

- Adenosine 5'-phosphosulfate + ATP => ADP + H+ + 3'-Phosphoadenylyl sulfate in the cytosol. Adenylyl-sulfate kinase (EC 2.7.1.25, 2.7.7.4), encoded by cysD [PA4443] and cysN [PA4442].
- 3'-Phosphoadenylyl sulfate + Reduced thioredoxin => 2 H+ + Adenosine 3',5'-bisphosphate + Sulfite + Oxidized thioredoxin in the cytosol. Phosphoadenylyl-sulfate reductase (thioredoxin) (EC 1.8.4.8), encoded by (cysH [PA1756] and PA4061) or (cysH [PA1756] and trxA [PA5240]).
- H2O + Adenosine 3',5'-bisphosphate => AMP + Phosphate in the cytosol. 3',5'-bisphosphate nucleotidase (EC 3.1.3.7, 3.1.3.97), encoded by cysQ [PA5175].
- 5 H+ + 3 NADPH + Sulfite => 3 H2O + Hydrogen sulfide + 3 NADP+ in the cytosol. Sulfite reductase (NADPH2) (EC 1.8.1.2), encoded by PA4130 or cysI [PA1838] or PA4513.
- O-Acetyl-L-serine + Hydrogen sulfide => Acetate + L-Cysteine + H+ in the cytosol. Cysteine synthase (EC 2.5.1.47, 2.5.1.65), encoded by cysK [PA2709] or cysM [PA0932] or PA1061.
- L-Cysteine + H2O => Hydrogen sulfide + Ammonium + Pyruvate in the cytosol. Cysteine Desulfhydrase (EC 4.4.1.1, 4.4.1.28, 4.4.1.8), encoded by PA0400.
- Glutaredoxin (reduced) + 3'-Phosphoadenylyl sulfate => Glutaredoxin (oxidized) + 2 H+ + Adenosine 3',5'-bisphosphate + Sulfite in the cytosol. Phosphoadenylyl-sulfate reductase (glutaredoxin) (EC 1.8.4.8), encoded by cysH [PA1756] and grx [PA5129].
- Cys-Gly + H2O => L-Cysteine + Glycine in the cytosol. Alanyl aminopeptidase (cys-gly) (EC 3.4.11.1, 3.4.11.2, 3.4.11.23, 3.4.13.-, 3.4.13.18), encoded by pepN [PA3083] or pepA [PA3831].
- Acetyl-CoA + L-Serine <=> O-Acetyl-L-serine + CoA in the cytosol. Serine O-acetyltransferase (EC 2.3.1.30), encoded by cysE [PA3816].
- O-Acetyl-L-serine + Thiosulfate => Acetate + S-Sulfo-L-cysteine in the cytosol. O-acetyl-L-serine sulfhydrylase (EC 2.5.1.47), encoded by cysM [PA0932].
- 2 Reduced glutathione + S-Sulfo-L-cysteine => L-Cysteine + Oxidized glutathione + H+ + Sulfite in the cytosol. S-sulfo-L-cysteine sulfite lyase, no gene assigned.